One subsystem of AGORA2 Clostridium perfringens F262, a genome-scale metabolic model of Clostridium perfringens F262, version 2.01: 10 reactions and 7 genes.

- glycochenodeoxycholate + H2O => chenodeoxycholate + Glycine + H+ in the extracellular space. Glycochenodeoxycholate hydrolysis by bile salt hydrolase (EC 3.5.1.24), encoded by 883064.3.3123.peg.
- glycochenodeoxycholate + H2O <=> chenodeoxycholate + Glycine + H+ in the cytosol. Glycochenodeoxycholate amidohydrolase, no gene assigned.
- glycocholate + H2O => Cholate + Glycine + H+ in the extracellular space. Glycocholate hydrolysis by bile salt hydrolase (EC 3.5.1.24), encoded by 883064.3.3123.peg.
- Glycodeoxycholic Acid + H2O => deoxycholic acid + Glycine + H+ in the extracellular space. Glycodeoxycholate hydrolysis by bile salt hydrolase (EC 3.5.1.24), encoded by WP_003481534.1 or HA1_RS06240 or WP_003481108.1 or WP_003479902.1 or WP_003469196.1.
- glycolithocholate + H2O => lithocholate + Glycine in the extracellular space. Glycolithocholate hydrolysis by bile salt hydrolase (EC 3.5.1.24), no gene assigned.
- 3alpha,7alpha,12alpha,24-Tetrahydroxy-5beta-cholestanoyl-CoA + NAD+ <=> 3alpha,7alpha,12alpha-trihydroxy-24-oxo-5beta-cholestan-26-oyl-CoA(4-) + H+ + NADH in the cytosol. rxn03289, encoded by HA1_RS13155.
- H2O + taurochenodeoxycholate => chenodeoxycholate + H+ + Taurine in the extracellular space. Taurochenodeoxycholate hydrolysis by bile salt hydrolase (EC 3.5.1.24, EC 3.5.1.74), encoded by 883064.3.3123.peg.
- H2O + taurocholate => Cholate + H+ + Taurine in the extracellular space. Taurocholate hydrolysis by bile salt hydrolase (EC 3.5.1.24), encoded by 883064.3.3123.peg.
- H2O + Taurodeoxycholic acid => deoxycholic acid + Taurine in the extracellular space. Taurodeoxycholate hydrolysis by bile salt hydrolase (EC 3.5.1.24), encoded by HA1_RS06240 or WP_003469196.1 or WP_003479902.1 or WP_003481108.1 or WP_003481534.1.
- taurolithocholate + H2O => lithocholate + Taurine in the extracellular space. Taurolithocholate hydrolysis by bile salt hydrolase (EC 3.5.1.24), no gene assigned.

Subsystem: Bile acid metabolism